Glycine, serine and threonine metabolism in Agrobacterium fabrum str. C58
Subsystem of KBase model GCF_000092025.1, a genome-scale metabolic model of Agrobacterium fabrum str. C58. It holds 26 reactions and 43 genes.
The model file names no subsystems; reactions are grouped by the subsystem or pathway that their identifiers have in BiGG, VMH, KEGG or MetaCyc, so a group may be only a fragment of its pathway.

- ATP + L-Aspartate ⇌ ADP + 4-Phospho-L-aspartate in the cytosol. ATP:L-aspartate 4-phosphotransferase (EC 2.7.2.4), encoded by ATU_RS19500.
- NADPH + H+ + 4-Phospho-L-aspartate → NADP + Phosphate + L-Aspartate4-semialdehyde in the cytosol. L-Aspartate-4-semialdehyde:NADP+ oxidoreductase (phosphorylating) (EC 1.2.1.11), encoded by ATU_RS12135.
- NAD + L-Homoserine ⇌ NADH + H+ + L-Aspartate4-semialdehyde in the cytosol. L-Homoserine:NAD+ oxidoreductase (EC 1.1.1.3), encoded by ATU_RS07805 and ATU_RS14580.
- NADP + L-Homoserine ⇌ NADPH + H+ + L-Aspartate4-semialdehyde in the cytosol. L-Homoserine:NADP+ oxidoreductase (EC 1.1.1.3), encoded by ATU_RS07805 and ATU_RS14580.
- ATP + Glycerate ⇌ ADP + H+ + 3-Phosphoglycerate in the cytosol. ATP:(R)-glycerate 3-phosphotransferase (EC 2.7.1.31), encoded by ATU_RS14920 and ATU_RS25490.
- NAD + 3-Phosphoglycerate ⇌ NADH + H+ + 3-Phosphonooxypyruvate in the cytosol. 3-Phospho-D-glycerate:NAD+ 2-oxidoreductase (EC 1.1.1.95), encoded by ATU_RS21135 and ATU_RS13925 and ATU_RS15730 and ATU_RS24965 and ATU_RS14330 and ATU_RS25460 and ATU_RS22000 and ATU_RS25785 and serA and ATU_RS06910.
- 2-Oxoglutarate + phosphoserine ⇌ L-Glutamate + 3-Phosphonooxypyruvate in the cytosol. 3-Phosphoserine:2-oxoglutarate aminotransferase (EC 2.6.1.52), encoded by ATU_RS17205.
- H2O + O2 + Sarcosine → H2O2 + Glycine + Formaldehyde in the cytosol. Sarcosine:oxygen oxidoreductase (demethylating) (EC 1.5.3.1), encoded by ATU_RS20190 and ATU_RS19010 and ATU_RS19735 and ATU_RS18995 and ATU_RS20180 and ATU_RS19745.
- H2O + Glycine + 5-10-Methylenetetrahydrofolate ⇌ L-Serine + Tetrahydrofolate in the cytosol. 5,10-Methylenetetrahydrofolate:glycine hydroxymethyltransferase (EC 2.1.2.1), encoded by glyA and glyA.
- L-Serine → NH3 + Pyruvate in the cytosol. L-serine ammonia-lyase (EC 4.2.1.13, 4.3.1.17, 4.3.1.19), encoded by ATU_RS08610.
- L-Serine + Indoleglycerol phosphate → H2O + L-Tryptophan + Glyceraldehyde3-phosphate in the cytosol. L-serine hydro-lyase [adding 1-C-(indol-3-yl)glycerol 3-phosphate; L-tryptophan and glyceraldehyde-3-phosphate-forming] (EC 4.2.1.20), encoded by trpB and trpA.
- Tetrahydrofolate + S-Aminomethyldihydrolipoylprotein → NH3 + 5-10-Methylenetetrahydrofolate + Dihydrolipolprotein in the cytosol. S-aminomethyldihydrolipoylprotein:(6S)-tetrahydrofolate aminomethyltransferase (ammonia-forming) (EC 2.1.2.10), encoded by gcvT and gcvH.
- NAD + Dihydrolipolprotein ⇌ NADH + H+ + Lipoylprotein in the cytosol. dihydrolipoylprotein:NAD+ oxidoreductase (EC 1.8.1.4), encoded by (gcvP and gcvH) or gcvH.
- Glycine + H+ + Lipoylprotein → CO2 + S-Aminomethyldihydrolipoylprotein in the cytosol. glycine:lipoylprotein oxidoreductase (decarboxylating and acceptor-aminomethylating) (EC 1.4.4.2), encoded by gcvP.
- H2O + O2 + Glycine → NH3 + H2O2 + Glyoxalate in the cytosol. glycine:oxygen oxidoreductase (deaminating) (EC 1.4.3.19, 1.4.3.2, 1.4.3.3), encoded by thiO and ATU_RS11375.
- Glycine + H+ + Succinyl-CoA → CoA + CO2 + 5-Aminolevulinate in the cytosol. Succinyl-CoA:glycine C-succinyl-transferase(decarboxylating) (EC 2.3.1.37), encoded by hemA.
- L-Threonine ⇌ Glycine + Acetaldehyde in the cytosol. L-threonine acetaldehyde-lyase (glycine-forming) (EC 4.1.2.5), encoded by ATU_RS17610.
- NADP + Glycerate ⇌ NADPH + H+ + Hydroxypyruvate in the cytosol. D-Glycerate:NADP+ 2-oxidoreductase (EC 1.1.1.79, 1.1.1.81), encoded by ATU_RS00370.
- NAD + Glycerate ⇌ NADH + H+ + Hydroxypyruvate in the cytosol. D-Glycerate:NAD+ 2-oxidoreductase (EC 1.1.1.26, 1.1.1.29, 1.1.1.81), encoded by ATU_RS00370.
- ATP + L-Homoserine ⇌ ADP + H+ + O-Phospho-L-homoserine in the cytosol. ATP:L-homoserine O-phosphotransferase (EC 2.7.1.39), encoded by ATU_RS03825.
- H2O + O-Phospho-L-homoserine → Phosphate + L-Threonine in the cytosol. O-phospho-L-homoserine phosphate-lyase (adding water;L-threonine-forming) (EC 4.2.3.1, 4.2.99.2), encoded by thrC.
- L-Threonine → NH3 + 2-Oxobutyrate in the cytosol. L-threonine ammonia-lyase (2-oxobutanoate-forming) (EC 4.3.1.19), encoded by eutB or ilvA.
- H2O + phosphoserine → Phosphate + L-Serine in the cytosol. O-phospho-L-serine phosphohydrolase (EC 3.1.3.3), encoded by serB.
- NAD + Choline ⇌ NADH + H+ + Betaine aldehyde in the cytosol. choline dehydrogenase (EC 1.1.1.1), encoded by ATU_RS23315 and betA.
- H2O + NAD + Betaine aldehyde → NADH + 2 H+ + BET in the cytosol. p-cumic alcohol:NAD+ oxidoreductase (EC 1.2.1.8), encoded by betB.
- H2O + NADP + Betaine aldehyde → NADPH + 2 H+ + BET in the cytosol. p-Cumic alcohol:NADP+ oxidoreductase (EC 1.2.1.8), encoded by betB.